De Novo Triacylglycerol Biosynthesis TG(18:1(9Z)/16:1(9Z)/20:2(11Z,14Z)) (SMP0159475)

Organism: Bos taurus
Category: Metabolite Pathway / Metabolic
Propagated by homology from SMP0033140

Summary
A triglyceride (TG, triacylglycerol, TAG, or triacylglyceride) is an ester derived from glycerol and three fatty acids. Triglycerides are the main constituents of body fat in humans and other animals, as well as vegetable fat. They are also present in the blood to enable the bidirectional transference of adipose fat and blood glucose from the liver, and are a major component of human skin oils. (Wikipedia) De novo biosynthesis of triglycerides is also known as the phosphatidic acid pathway, and it is mainly associated with the liver and adipose tissue. All membrane-localized enzymes are coloured dark green in the image. First, dihydroxyacetone phosphate (or glycerone phosphate) from glycolysis is used by the cytosolic enzyme glycerol-3-phosphate dehydrogenase [NAD(+)] to synthesize sn-glycerol 3-phosphate. Second, the mitochondrial outer membrane enzyme glycerol-3-phosphate acyltransferase esterifies an acyl-group to the sn-1 position of sn-glycerol 3-phosphate to form 1-acyl-sn-glycerol 3-phosphate (lysophosphatidic acid or LPA). The next three steps are localized to the endoplasmic reticulum membrane. The enzyme 1-acyl-sn-glycerol-3-phosphate acyltransferase converts LPA into phosphatidic acid (1,2-diacyl-sn-glycerol 3-phosphate) by esterifying an acyl-group to the sn-2 position of the glycerol backbone. Next, magnesium-dependent phosphatidate phosphatase catalyzes the conversion of phosphatidic acid into diacylglycerol. Last, the enzyme diacylglycerol O-acyltransferase synthesizes triacylglycerol from diacylglycerol and a fatty acyl-CoA.

Reactions among these elements
1. Dihydroxyacetone phosphate + NADH => Glycerol 3-phosphate + NAD; catalyst: Glycerol-3-phosphate dehydrogenase [NAD(+)], cytoplasmic (GPD1)
2. Oleoyl-CoA + Glycerol 3-phosphate => Coenzyme A + LysoPA(18:1(9Z)/0:0); catalyst: Glycerol-3-phosphate acyltransferase (GNPAT), glycerol-3-phosphate acyltransferase
3. LysoPA(18:1(9Z)/0:0) + Palmitoleyl-CoA => Coenzyme A + PA(18:1(9Z)/16:1(9Z)); catalyst: 1-Acyl-sn-glycerol-3-phosphate acyltransferase
4. PA(18:1(9Z)/16:1(9Z)) + Water => DG(18:1(9Z)/16:1(9Z)/0:0) + Phosphate; catalyst: Phosphatidate phosphatase
5. DG(18:1(9Z)/16:1(9Z)/0:0) + Eicosadienoyl-CoA => TG(18:1(9Z)/16:1(9Z)/20:2(11Z,14Z)) + Coenzyme A; catalyst: Diacylglycerol O-acyltransferase

Proteins
Glycerol-3-phosphate dehydrogenase [NAD(+)], cytoplasmic (GPD1, Q5EA88)

Metabolites
Coenzyme A; DG(18:1(9Z)/16:1(9Z)/0:0); Dihydroxyacetone phosphate; Eicosadienoyl-CoA; Glycerol 3-phosphate; Hydrogen Ion; LysoPA(18:1(9Z)/0:0); NAD; NADH; Oleoyl-CoA; PA(18:1(9Z)/16:1(9Z)); Palmitoleyl-CoA; Phosphate; TG(18:1(9Z)/16:1(9Z)/20:2(11Z,14Z)); Water

References
PMID 16305752, PMID 16276094, PMID 11860120, PMID 19393038, PMID 11827942, PMID 12077321